A KEGG organism pathway
Organism: Rhizobium sp. BT03 (Prokaryotes > Bacteria > Alphaproteobacteria > Rhizobium)
Derived from the reference map by orthology, which does not show that the pathway is active here.
Only part of this genome's gene assignments is listed here. (part 1 of 5)

## Reaction sequence 1 (genes listed for only part of it)
Step 1: Acetyl-[acyl-carrier protein] + Malonyl-[acyl-carrier protein] <=> Acetoacetyl-[acp]. Acetyl-[acyl-carrier protein] + Malonyl-[acyl-carrier protein] <=> Acetoacetyl-[acp] + CO2 + Acyl-carrier protein (R04355, EC 2.3.1.179, 2.3.1.41). Catalysed by 3-oxoacyl-[acyl-carrier-protein] synthase I: fabB (QMO80_002488); 3-oxoacyl-[acyl-carrier-protein] synthase II: QMO80_000072.
Step 2: Acetoacetyl-[acp] <=> (3R)-3-Hydroxybutanoyl-[acyl-carrier protein]. Reaction R04533.
Step 3: (3R)-3-Hydroxybutanoyl-[acyl-carrier protein] <=> But-2-enoyl-[acyl-carrier protein]. (3R)-3-Hydroxybutanoyl-[acyl-carrier protein] <=> But-2-enoyl-[acyl-carrier protein] + H2O (R04428, EC 4.2.1.59). Catalysed by 3-hydroxyacyl-[acyl-carrier protein] dehydratase / trans-2-decenoyl-[acyl-carrier protein] isomerase: fabA (QMO80_002489).
Step 4: But-2-enoyl-[acyl-carrier protein] <=> Butyryl-[acp]. Butyryl-[acp] + NAD+ <=> But-2-enoyl-[acyl-carrier protein] + NADH + H+ (R04429, EC 1.3.1.9). Catalysed by enoyl-[acyl-carrier protein] reductase I: fabI (QMO80_001626), fabI (QMO80_002487). Alternatively: Butyryl-[acp] + NADP+ <=> But-2-enoyl-[acyl-carrier protein] + NADPH + H+ (R04430, EC 1.3.1.10). Catalysed by enoyl-[acyl-carrier protein] reductase I: fabI.
Step 5: Butyryl-[acp] + Malonyl-[acyl-carrier protein] <=> 3-Oxohexanoyl-[acp]. Butyryl-[acp] + Malonyl-[acyl-carrier protein] <=> 3-Oxohexanoyl-[acp] + CO2 + Acyl-carrier protein (R04952, EC 2.3.1.179, 2.3.1.41). Catalysed by 3-oxoacyl-[acyl-carrier-protein] synthase I: fabB; 3-oxoacyl-[acyl-carrier-protein] synthase II: QMO80_000072.
Step 6: 3-Oxohexanoyl-[acp] <=> (3R)-3-Hydroxyhexanoyl-[acyl-carrier protein]. Reaction R04953.
Step 7: (3R)-3-Hydroxyhexanoyl-[acyl-carrier protein] <=> trans-Hex-2-enoyl-[acp]. (3R)-3-Hydroxyhexanoyl-[acyl-carrier protein] <=> trans-Hex-2-enoyl-[acp] + H2O (R04954, EC 4.2.1.59). Catalysed by 3-hydroxyacyl-[acyl-carrier protein] dehydratase / trans-2-decenoyl-[acyl-carrier protein] isomerase: fabA.
Step 8: trans-Hex-2-enoyl-[acp] <=> Hexanoyl-[acp]. Hexanoyl-[acp] + NAD+ <=> trans-Hex-2-enoyl-[acp] + NADH + H+ (R04955, EC 1.3.1.9). Catalysed by enoyl-[acyl-carrier protein] reductase I: fabI. Alternatively: Hexanoyl-[acp] + NADP+ <=> trans-Hex-2-enoyl-[acp] + NADPH + H+ (R04956, EC 1.3.1.10). Catalysed by enoyl-[acyl-carrier protein] reductase I: fabI.
Step 9: Hexanoyl-[acp] + Malonyl-[acyl-carrier protein] <=> 3-Oxooctanoyl-[acp]. Hexanoyl-[acp] + Malonyl-[acyl-carrier protein] <=> 3-Oxooctanoyl-[acp] + CO2 + Acyl-carrier protein (R04957, EC 2.3.1.179, 2.3.1.41). Catalysed by 3-oxoacyl-[acyl-carrier-protein] synthase I: fabB; 3-oxoacyl-[acyl-carrier-protein] synthase II: QMO80_000072.
Step 10: 3-Oxooctanoyl-[acp] <=> (3R)-3-Hydroxyoctanoyl-[acyl-carrier protein]. Reaction R04536.
Step 11: (3R)-3-Hydroxyoctanoyl-[acyl-carrier protein] <=> trans-Oct-2-enoyl-[acp]. (3R)-3-Hydroxyoctanoyl-[acyl-carrier protein] <=> trans-Oct-2-enoyl-[acp] + H2O (R04537, EC 4.2.1.59). Catalysed by 3-hydroxyacyl-[acyl-carrier protein] dehydratase / trans-2-decenoyl-[acyl-carrier protein] isomerase: fabA.
Step 12: trans-Oct-2-enoyl-[acp] <=> Octanoyl-[acp]. Octanoyl-[acp] + NAD+ <=> trans-Oct-2-enoyl-[acp] + NADH + H+ (R04958, EC 1.3.1.9). Catalysed by enoyl-[acyl-carrier protein] reductase I: fabI. Alternatively: Octanoyl-[acp] + NADP+ <=> trans-Oct-2-enoyl-[acp] + NADPH + H+ (R04959, EC 1.3.1.10). Catalysed by enoyl-[acyl-carrier protein] reductase I: fabI.
Step 13: Octanoyl-[acp] + Malonyl-[acyl-carrier protein] <=> 3-Oxodecanoyl-[acp]. Octanoyl-[acp] + Malonyl-[acyl-carrier protein] <=> 3-Oxodecanoyl-[acp] + CO2 + Acyl-carrier protein (R04960, EC 2.3.1.179, 2.3.1.41). Catalysed by 3-oxoacyl-[acyl-carrier-protein] synthase I: fabB; 3-oxoacyl-[acyl-carrier-protein] synthase II: QMO80_000072.
Step 14: 3-Oxodecanoyl-[acp] <=> (3R)-3-Hydroxydecanoyl-[acyl-carrier protein]. Reaction R04534.
Step 15: (3R)-3-Hydroxydecanoyl-[acyl-carrier protein] <=> trans-Dec-2-enoyl-[acp]. (3R)-3-Hydroxydecanoyl-[acyl-carrier protein] <=> trans-Dec-2-enoyl-[acp] + H2O (R04535, EC 4.2.1.59). Catalysed by 3-hydroxyacyl-[acyl-carrier protein] dehydratase / trans-2-decenoyl-[acyl-carrier protein] isomerase: fabA.
Step 16: trans-Dec-2-enoyl-[acp] <=> Decanoyl-[acp]. Decanoyl-[acp] + NAD+ <=> trans-Dec-2-enoyl-[acp] + NADH + H+ (R04961, EC 1.3.1.9). Catalysed by enoyl-[acyl-carrier protein] reductase I: fabI. Alternatively: Decanoyl-[acp] + NADP+ <=> trans-Dec-2-enoyl-[acp] + NADPH + H+ (R04962, EC 1.3.1.10). Catalysed by enoyl-[acyl-carrier protein] reductase I: fabI.
Step 17: Decanoyl-[acp] + Malonyl-[acyl-carrier protein] <=> 3-Oxododecanoyl-[acp]. Decanoyl-[acp] + Malonyl-[acyl-carrier protein] <=> 3-Oxododecanoyl-[acp] + CO2 + Acyl-carrier protein (R04963, EC 2.3.1.179, 2.3.1.41). Catalysed by 3-oxoacyl-[acyl-carrier-protein] synthase I: fabB; 3-oxoacyl-[acyl-carrier-protein] synthase II: QMO80_000072.
Step 18: 3-Oxododecanoyl-[acp] <=> (3R)-3-Hydroxydodecanoyl-[acyl-carrier protein]. Reaction R04964.
Step 19: (3R)-3-Hydroxydodecanoyl-[acyl-carrier protein] <=> trans-Dodec-2-enoyl-[acp]. (3R)-3-Hydroxydodecanoyl-[acyl-carrier protein] <=> trans-Dodec-2-enoyl-[acp] + H2O (R04965, EC 4.2.1.59). Catalysed by 3-hydroxyacyl-[acyl-carrier protein] dehydratase / trans-2-decenoyl-[acyl-carrier protein] isomerase: fabA.
Step 20: trans-Dodec-2-enoyl-[acp] <=> Dodecanoyl-[acyl-carrier protein]. Dodecanoyl-[acyl-carrier protein] + NAD+ <=> trans-Dodec-2-enoyl-[acp] + NADH + H+ (R04724, EC 1.3.1.9). Catalysed by enoyl-[acyl-carrier protein] reductase I: fabI. Alternatively: Dodecanoyl-[acyl-carrier protein] + NADP+ <=> trans-Dodec-2-enoyl-[acp] + NADPH + H+ (R04725, EC 1.3.1.10). Catalysed by enoyl-[acyl-carrier protein] reductase I: fabI.
Step 21: Dodecanoyl-[acyl-carrier protein] + Malonyl-[acyl-carrier protein] <=> 3-Oxotetradecanoyl-[acp]. Dodecanoyl-[acyl-carrier protein] + Malonyl-[acyl-carrier protein] <=> 3-Oxotetradecanoyl-[acp] + CO2 + Acyl-carrier protein (R04726, EC 2.3.1.179, 2.3.1.41). Catalysed by 3-oxoacyl-[acyl-carrier-protein] synthase I: fabB; 3-oxoacyl-[acyl-carrier-protein] synthase II: QMO80_000072.
Step 22: 3-Oxotetradecanoyl-[acp] <=> (3R)-3-Hydroxytetradecanoyl-[acyl-carrier protein]. Reaction R04566.
Step 23: (3R)-3-Hydroxytetradecanoyl-[acyl-carrier protein] <=> trans-Tetradec-2-enoyl-[acp]. (3R)-3-Hydroxytetradecanoyl-[acyl-carrier protein] <=> trans-Tetradec-2-enoyl-[acp] + H2O (R04568, EC 4.2.1.59). Catalysed by 3-hydroxyacyl-[acyl-carrier protein] dehydratase / trans-2-decenoyl-[acyl-carrier protein] isomerase: fabA.
Step 24: trans-Tetradec-2-enoyl-[acp] <=> Tetradecanoyl-[acp]. Tetradecanoyl-[acp] + NAD+ <=> trans-Tetradec-2-enoyl-[acp] + NADH + H+ (R04966, EC 1.3.1.9). Catalysed by enoyl-[acyl-carrier protein] reductase I: fabI. Alternatively: Tetradecanoyl-[acp] + NADP+ <=> trans-Tetradec-2-enoyl-[acp] + NADPH + H+ (R04967, EC 1.3.1.10). Catalysed by enoyl-[acyl-carrier protein] reductase I: fabI.
Step 25: Tetradecanoyl-[acp] + Malonyl-[acyl-carrier protein] <=> 3-Oxohexadecanoyl-[acp]. Tetradecanoyl-[acp] + Malonyl-[acyl-carrier protein] <=> 3-Oxohexadecanoyl-[acp] + CO2 + Acyl-carrier protein (R04968, EC 2.3.1.179, 2.3.1.41). Catalysed by 3-oxoacyl-[acyl-carrier-protein] synthase I: fabB; 3-oxoacyl-[acyl-carrier-protein] synthase II: QMO80_000072.
Step 26: 3-Oxohexadecanoyl-[acp] <=> (3R)-3-Hydroxypalmitoyl-[acyl-carrier protein]. Reaction R04543.
Step 27: (3R)-3-Hydroxypalmitoyl-[acyl-carrier protein] <=> trans-Hexadec-2-enoyl-[acp]. (3R)-3-Hydroxypalmitoyl-[acyl-carrier protein] <=> trans-Hexadec-2-enoyl-[acp] + H2O (R04544, EC 4.2.1.59). Catalysed by 3-hydroxyacyl-[acyl-carrier protein] dehydratase / trans-2-decenoyl-[acyl-carrier protein] isomerase: fabA.
Step 28: trans-Hexadec-2-enoyl-[acp] <=> Hexadecanoyl-[acp]. Hexadecanoyl-[acp] + NAD+ <=> trans-Hexadec-2-enoyl-[acp] + NADH + H+ (R04969, EC 1.3.1.9). Catalysed by enoyl-[acyl-carrier protein] reductase I: fabI. Alternatively: Hexadecanoyl-[acp] + NADP+ <=> trans-Hexadec-2-enoyl-[acp] + NADPH + H+ (R04970, EC 1.3.1.10). Catalysed by enoyl-[acyl-carrier protein] reductase I: fabI.

## Reaction sequence 2 (genes listed for only part of it)
Step 1: Pyruvate <=> (S)-2-Acetolactate. (S)-2-Acetolactate + CO2 <=> 2 Pyruvate (R00226, EC 2.2.1.6). Catalysed by acetolactate synthase I/III small subunit: ilvN (QMO80_004107).
Step 2: (S)-2-Acetolactate <=> 3-Hydroxy-3-methyl-2-oxobutanoic acid (R05071, EC 1.1.1.86). Catalysed by ketol-acid reductoisomerase: ilvC (QMO80_004154).
Step 3: 3-Hydroxy-3-methyl-2-oxobutanoic acid => (R)-2,3-Dihydroxy-3-methylbutanoate. (R)-2,3-Dihydroxy-3-methylbutanoate + NADP+ <=> 3-Hydroxy-3-methyl-2-oxobutanoic acid + NADPH + H+ (R04440, EC 1.1.1.86). Catalysed by ketol-acid reductoisomerase: ilvC.
- Alternative to steps 2-3: (S)-2-Acetolactate => (R)-2,3-Dihydroxy-3-methylbutanoate. (R)-2,3-Dihydroxy-3-methylbutanoate + NADP+ <=> (S)-2-Acetolactate + NADPH + H+ (R04439, EC 1.1.1.86). Catalysed by ketol-acid reductoisomerase: ilvC.
Step 4: (R)-2,3-Dihydroxy-3-methylbutanoate <=> 3-Methyl-2-oxobutanoic acid. (R)-2,3-Dihydroxy-3-methylbutanoate <=> 3-Methyl-2-oxobutanoic acid + H2O (R04441, EC 4.2.1.9). Catalysed by dihydroxy-acid dehydratase: ilvD (QMO80_000870).
Step 5: 3-Methyl-2-oxobutanoic acid <=> L-Valine. Reaction R01214.
Step 6: New starting compound: 2-Oxobutanoate <=> (S)-2-Aceto-2-hydroxybutanoate. Pyruvate + 2-Oxobutanoate <=> (S)-2-Aceto-2-hydroxybutanoate + CO2 (R08648, EC 2.2.1.6). Catalysed by acetolactate synthase I/III small subunit: ilvN.
Step 7: (S)-2-Aceto-2-hydroxybutanoate <=> (R)-3-Hydroxy-3-methyl-2-oxopentanoate (R05069, EC 1.1.1.86). Catalysed by ketol-acid reductoisomerase: ilvC.
Step 8: (R)-3-Hydroxy-3-methyl-2-oxopentanoate => (R)-2,3-Dihydroxy-3-methylpentanoate. (R)-2,3-Dihydroxy-3-methylpentanoate + NADP+ <=> (R)-3-Hydroxy-3-methyl-2-oxopentanoate + NADPH + H+ (R05068, EC 1.1.1.86). Catalysed by ketol-acid reductoisomerase: ilvC.
Step 9: (R)-2,3-Dihydroxy-3-methylpentanoate <=> (S)-3-Methyl-2-oxopentanoic acid. (R)-2,3-Dihydroxy-3-methylpentanoate <=> (S)-3-Methyl-2-oxopentanoic acid + H2O (R05070, EC 4.2.1.9). Catalysed by dihydroxy-acid dehydratase: ilvD.
Step 10: (S)-3-Methyl-2-oxopentanoic acid <=> L-Isoleucine. Reaction R02199.

## Reaction sequence 3 (genes listed for only part of it)
Step 1: 5-Phospho-alpha-D-ribose 1-diphosphate + L-Glutamine <=> 5-Phosphoribosylamine. 5-Phosphoribosylamine + Diphosphate + L-Glutamate <=> L-Glutamine + 5-Phospho-alpha-D-ribose 1-diphosphate + H2O (R01072, EC 2.4.2.14). Catalysed by amidophosphoribosyltransferase: purF (QMO80_001149).
Step 2: 5-Phosphoribosylamine <=> 5'-Phosphoribosylglycinamide. ATP + 5-Phosphoribosylamine + Glycine <=> ADP + Orthophosphate + 5'-Phosphoribosylglycinamide (R04144, EC 6.3.4.13). Catalysed by phosphoribosylamine---glycine ligase: purD (QMO80_001686).
Step 3: 5'-Phosphoribosylglycinamide <=> 5'-Phosphoribosyl-N-formylglycinamide. 10-Formyltetrahydrofolate + 5'-Phosphoribosylglycinamide <=> Tetrahydrofolate + 5'-Phosphoribosyl-N-formylglycinamide (R04325, EC 2.1.2.2). Catalysed by phosphoribosylglycinamide formyltransferase 1: purN (QMO80_001095).
Step 4: 5'-Phosphoribosyl-N-formylglycinamide <=> 2-(Formamido)-N1-(5'-phosphoribosyl)acetamidine. ATP + 5'-Phosphoribosyl-N-formylglycinamide + L-Glutamine + H2O <=> ADP + Orthophosphate + 2-(Formamido)-N1-(5'-phosphoribosyl)acetamidine + L-Glutamate (R04463, EC 6.3.5.3). Catalysed by phosphoribosylformylglycinamidine synthase subunit PurS: purS (QMO80_000264); phosphoribosylformylglycinamidine synthase subunit PurQ / glutaminase: purQ (QMO80_000262); phosphoribosylformylglycinamidine synthase subunit PurL: purL (QMO80_000257).
Step 5: 2-(Formamido)-N1-(5'-phosphoribosyl)acetamidine <=> Aminoimidazole ribotide. ATP + 2-(Formamido)-N1-(5'-phosphoribosyl)acetamidine <=> ADP + Orthophosphate + Aminoimidazole ribotide (R04208, EC 6.3.3.1). Catalysed by phosphoribosylformylglycinamidine cyclo-ligase: purM (QMO80_001094).
Step 6: Aminoimidazole ribotide <=> 5-Carboxyamino-1-(5-phospho-D-ribosyl)imidazole. Reaction R07404.
Step 7: 5-Carboxyamino-1-(5-phospho-D-ribosyl)imidazole <=> 1-(5-Phospho-D-ribosyl)-5-amino-4-imidazolecarboxylate (R07405, EC 5.4.99.18). Catalysed by 5-(carboxyamino)imidazole ribonucleotide mutase: purE (QMO80_003351).
Step 8: 1-(5-Phospho-D-ribosyl)-5-amino-4-imidazolecarboxylate <=> 1-(5'-Phosphoribosyl)-5-amino-4-(N-succinocarboxamide)-imidazole. Reaction R04591.
Step 9: 1-(5'-Phosphoribosyl)-5-amino-4-(N-succinocarboxamide)-imidazole <=> 1-(5'-Phosphoribosyl)-5-amino-4-imidazolecarboxamide. 1-(5'-Phosphoribosyl)-5-amino-4-(N-succinocarboxamide)-imidazole <=> Fumarate + 1-(5'-Phosphoribosyl)-5-amino-4-imidazolecarboxamide (R04559, EC 4.3.2.2). Catalysed by adenylosuccinate lyase: purB (QMO80_000274).
Step 10: 1-(5'-Phosphoribosyl)-5-amino-4-imidazolecarboxamide <=> 1-(5'-Phosphoribosyl)-5-formamido-4-imidazolecarboxamide. 10-Formyltetrahydrofolate + 1-(5'-Phosphoribosyl)-5-amino-4-imidazolecarboxamide <=> Tetrahydrofolate + 1-(5'-Phosphoribosyl)-5-formamido-4-imidazolecarboxamide (R04560, EC 2.1.2.3). Catalysed by phosphoribosylaminoimidazolecarboxamide formyltransferase / IMP cyclohydrolase: purH (QMO80_002661).
Step 11: 1-(5'-Phosphoribosyl)-5-formamido-4-imidazolecarboxamide <=> IMP. IMP + H2O <=> 1-(5'-Phosphoribosyl)-5-formamido-4-imidazolecarboxamide (R01127, EC 3.5.4.10). Catalysed by phosphoribosylaminoimidazolecarboxamide formyltransferase / IMP cyclohydrolase: purH.

## Reaction sequence 4 (genes listed for only part of it)
Step 1: 5-Phospho-alpha-D-ribose 1-diphosphate <=> 1-(5-Phospho-D-ribosyl)-ATP. 1-(5-Phospho-D-ribosyl)-ATP + Diphosphate <=> ATP + 5-Phospho-alpha-D-ribose 1-diphosphate (R01071, EC 2.4.2.17). Catalysed by ATP phosphoribosyltransferase: hisG (QMO80_001754); ATP phosphoribosyltransferase regulatory subunit: QMO80_001755.
Step 2: 1-(5-Phospho-D-ribosyl)-ATP <=> Phosphoribosyl-AMP. Reaction R04035.
Step 3: Phosphoribosyl-AMP <=> 5-(5-Phospho-D-ribosylaminoformimino)-1-(5-phosphoribosyl)-imidazole-4-carboxamide. Phosphoribosyl-AMP + H2O <=> 5-(5-Phospho-D-ribosylaminoformimino)-1-(5-phosphoribosyl)-imidazole-4-carboxamide (R04037, EC 3.5.4.19). Catalysed by phosphoribosyl-AMP cyclohydrolase: hisI (QMO80_000366).
Step 4: 5-(5-Phospho-D-ribosylaminoformimino)-1-(5-phosphoribosyl)-imidazole-4-carboxamide <=> N-(5'-Phospho-D-1'-ribulosylformimino)-5-amino-1-(5''-phospho-D-ribosyl)-4-imidazolecarboxamide (R04640, EC 5.3.1.16). Catalysed by phosphoribosylformimino-5-aminoimidazole carboxamide ribotide isomerase: hisA (QMO80_002598).
Step 5: N-(5'-Phospho-D-1'-ribulosylformimino)-5-amino-1-(5''-phospho-D-ribosyl)-4-imidazolecarboxamide <=> D-erythro-1-(Imidazol-4-yl)glycerol 3-phosphate. N-(5'-Phospho-D-1'-ribulosylformimino)-5-amino-1-(5''-phospho-D-ribosyl)-4-imidazolecarboxamide + L-Glutamine <=> D-erythro-1-(Imidazol-4-yl)glycerol 3-phosphate + 1-(5'-Phosphoribosyl)-5-amino-4-imidazolecarboxamide + L-Glutamate (R04558, EC 4.3.2.10). Catalysed by imidazole glycerol-phosphate synthase subunit HisF: hisF (QMO80_002599); imidazole glycerol-phosphate synthase subunit HisH: hisH (QMO80_002595).
Step 6: D-erythro-1-(Imidazol-4-yl)glycerol 3-phosphate <=> 3-(Imidazol-4-yl)-2-oxopropyl phosphate. D-erythro-1-(Imidazol-4-yl)glycerol 3-phosphate <=> 3-(Imidazol-4-yl)-2-oxopropyl phosphate + H2O (R03457, EC 4.2.1.19). Catalysed by imidazoleglycerol-phosphate dehydratase: hisB (QMO80_002593).
Step 7: 3-(Imidazol-4-yl)-2-oxopropyl phosphate <=> L-Histidinol phosphate. Reaction R03243.
Step 8: L-Histidinol phosphate <=> L-Histidinol. L-Histidinol phosphate + H2O <=> L-Histidinol + Orthophosphate (R03013, EC 3.1.3.15). Catalysed by histidinol-phosphatase: hisN (QMO80_003299).
Step 9: L-Histidinol <=> L-Histidinal. L-Histidinol + NAD+ <=> L-Histidinal + NADH + H+ (R03012, EC 1.1.1.23). Catalysed by histidinol dehydrogenase: hisD (QMO80_001986).
Step 10: L-Histidinal <=> L-Histidine. L-Histidinal + H2O + NAD+ <=> L-Histidine + NADH + H+ (R01163, EC 1.1.1.23). Catalysed by histidinol dehydrogenase: hisD.

## Reaction sequence 5
Step 1: GTP <=> Formamidopyrimidine nucleoside triphosphate. GTP + H2O <=> Formamidopyrimidine nucleoside triphosphate (R00428, EC 3.5.4.16). Catalysed by GTP cyclohydrolase IA: folE (QMO80_000367).
Step 2: Formamidopyrimidine nucleoside triphosphate <=> 2,5-Diaminopyrimidine nucleoside triphosphate. Formamidopyrimidine nucleoside triphosphate + H2O <=> 2,5-Diaminopyrimidine nucleoside triphosphate + Formate (R05046, EC 3.5.4.16). Catalysed by GTP cyclohydrolase IA: folE.
Step 3: 2,5-Diaminopyrimidine nucleoside triphosphate <=> 2,5-Diamino-6-(5'-triphosphoryl-3',4'-trihydroxy-2'-oxopentyl)-amino-4-oxopyrimidine (R05048, EC 3.5.4.16). Catalysed by GTP cyclohydrolase IA: folE.
Step 4: 2,5-Diamino-6-(5'-triphosphoryl-3',4'-trihydroxy-2'-oxopentyl)-amino-4-oxopyrimidine <=> 7,8-Dihydroneopterin 3'-triphosphate. 7,8-Dihydroneopterin 3'-triphosphate + H2O <=> 2,5-Diamino-6-(5'-triphosphoryl-3',4'-trihydroxy-2'-oxopentyl)-amino-4-oxopyrimidine (R04639, EC 3.5.4.16). Catalysed by GTP cyclohydrolase IA: folE.
Step 5: 7,8-Dihydroneopterin 3'-triphosphate <=> 6-Carboxy-5,6,7,8-tetrahydropterin. 7,8-Dihydroneopterin 3'-triphosphate + H2O <=> 6-Carboxy-5,6,7,8-tetrahydropterin + Acetaldehyde + Triphosphate (R09959, EC 4.1.2.50). Catalysed by 6-pyruvoyltetrahydropterin/6-carboxytetrahydropterin synthase: queD (QMO80_003146).
Step 6: 6-Carboxy-5,6,7,8-tetrahydropterin <=> 7-Carboxy-7-carbaguanine. 6-Carboxy-5,6,7,8-tetrahydropterin <=> 7-Carboxy-7-carbaguanine + Ammonia (R10002, EC 4.3.99.3). Catalysed by 7-carboxy-7-deazaguanine synthase: queE (QMO80_003145).
Step 7: 7-Carboxy-7-carbaguanine <=> 7-Cyano-7-carbaguanine. 2 ATP + Ammonia + 7-Carboxy-7-carbaguanine <=> 2 AMP + 2 Diphosphate + 7-Cyano-7-carbaguanine (R09978, EC 6.3.4.20). Catalysed by 7-cyano-7-deazaguanine synthase: queC (QMO80_003147).
Step 8: 7-Cyano-7-carbaguanine <=> 7-Aminomethyl-7-carbaguanine. 7-Aminomethyl-7-carbaguanine + 2 NADP+ <=> 7-Cyano-7-carbaguanine + 2 NADPH + 2 H+ (R07605, EC 1.7.1.13). Catalysed by 7-cyano-7-deazaguanine reductase: queF (QMO80_003821).

## Reaction sequence 6 (genes listed for only part of it)
Step 1: L-Aspartate <=> 4-Phospho-L-aspartate. ATP + L-Aspartate <=> ADP + 4-Phospho-L-aspartate (R00480, EC 2.7.2.4). Catalysed by aspartate kinase: QMO80_003112.
Step 2: 4-Phospho-L-aspartate <=> L-Aspartate 4-semialdehyde. Reaction R02291.
Step 3: L-Aspartate 4-semialdehyde <=> (2S,4S)-4-Hydroxy-2,3,4,5-tetrahydrodipicolinate. Reaction R10147.
Step 4: (2S,4S)-4-Hydroxy-2,3,4,5-tetrahydrodipicolinate <=> 2,3,4,5-Tetrahydrodipicolinate. 2,3,4,5-Tetrahydrodipicolinate + NAD+ + H2O <=> (2S,4S)-4-Hydroxy-2,3,4,5-tetrahydrodipicolinate + NADH + H+ (R04198, EC 1.17.1.8). Catalysed by 4-hydroxy-tetrahydrodipicolinate reductase: dapB (QMO80_002418), dapB (QMO80_004310). Alternatively: 2,3,4,5-Tetrahydrodipicolinate + NADP+ + H2O <=> (2S,4S)-4-Hydroxy-2,3,4,5-tetrahydrodipicolinate + NADPH + H+ (R04199, EC 1.17.1.8). Catalysed by 4-hydroxy-tetrahydrodipicolinate reductase: dapB.
Step 5: 2,3,4,5-Tetrahydrodipicolinate <=> N-Succinyl-2-L-amino-6-oxoheptanedioate. Succinyl-CoA + 2,3,4,5-Tetrahydrodipicolinate + H2O <=> CoA + N-Succinyl-2-L-amino-6-oxoheptanedioate (R04365, EC 2.3.1.117). Catalysed by 2,3,4,5-tetrahydropyridine-2,6-dicarboxylate N-succinyltransferase: dapD (QMO80_002157).
Step 6: N-Succinyl-2-L-amino-6-oxoheptanedioate <=> N-Succinyl-LL-2,6-diaminoheptanedioate. Reaction R04475.
Step 7: N-Succinyl-LL-2,6-diaminoheptanedioate <=> LL-2,6-Diaminoheptanedioate. N-Succinyl-LL-2,6-diaminoheptanedioate + H2O <=> Succinate + LL-2,6-Diaminoheptanedioate (R02734, EC 3.5.1.18). Catalysed by succinyl-diaminopimelate desuccinylase: dapE (QMO80_002158).
Step 8: LL-2,6-Diaminoheptanedioate <=> meso-2,6-Diaminoheptanedioate (R02735, EC 5.1.1.7). Catalysed by diaminopimelate epimerase: dapF (QMO80_002840), dapF (QMO80_005772).
Step 9: meso-2,6-Diaminoheptanedioate <=> L-Lysine. meso-2,6-Diaminoheptanedioate <=> L-Lysine + CO2 (R00451, EC 4.1.1.20). Catalysed by diaminopimelate decarboxylase: lysA (QMO80_003059).

## Reaction sequence 7
Step 1: Uracil <=> 5,6-Dihydrouracil. 5,6-Dihydrouracil + NAD+ <=> Uracil + NADH + H+ (R00977, EC 1.3.1.1). Catalysed by dihydropyrimidine dehydrogenase (NAD+) subunit PreA: preA (QMO80_003601).
Step 2: 5,6-Dihydrouracil <=> 3-Ureidopropionate. 5,6-Dihydrouracil + H2O <=> 3-Ureidopropionate (R02269, EC 3.5.2.2). Catalysed by dihydropyrimidinase: hydA (QMO80_003590).
Step 3: 3-Ureidopropionate <=> beta-Alanine. 3-Ureidopropionate + H2O <=> beta-Alanine + CO2 + Ammonia (R00905, EC 3.5.1.6). Catalysed by beta-ureidopropionase / N-carbamoyl-L-amino-acid hydrolase: QMO80_002225.
Step 4: New starting compound: Thymine <=> (R)-5,6-Dihydrothymine. (R)-5,6-Dihydrothymine + NAD+ <=> Thymine + NADH + H+ (R11026, EC 1.3.1.1). Catalysed by dihydropyrimidine dehydrogenase (NAD+) subunit PreA: preA.
Step 5: (R)-5,6-Dihydrothymine <=> (R)-3-Ureidoisobutyrate. (R)-5,6-Dihydrothymine + H2O <=> (R)-3-Ureidoisobutyrate (R03055, EC 3.5.2.2). Catalysed by dihydropyrimidinase: hydA.
Step 6: (R)-3-Ureidoisobutyrate <=> (R)-3-Amino-2-methylpropanoate. (R)-3-Ureidoisobutyrate + H2O <=> (R)-3-Amino-2-methylpropanoate + CO2 + Ammonia (R04666, EC 3.5.1.6). Catalysed by beta-ureidopropionase / N-carbamoyl-L-amino-acid hydrolase: QMO80_002225.

## Reaction sequence 8 (genes listed for only part of it)
Step 1: D-Glyceraldehyde 3-phosphate + Pyruvate <=> 1-Deoxy-D-xylulose 5-phosphate. Pyruvate + D-Glyceraldehyde 3-phosphate <=> 1-Deoxy-D-xylulose 5-phosphate + CO2 (R05636, EC 2.2.1.7). Catalysed by 1-deoxy-D-xylulose-5-phosphate synthase: dxs (QMO80_001661).
Step 2: 1-Deoxy-D-xylulose 5-phosphate <=> 2-C-Methyl-D-erythritol 4-phosphate. 2-C-Methyl-D-erythritol 4-phosphate + NADP+ <=> 1-Deoxy-D-xylulose 5-phosphate + NADPH + H+ (R05688, EC 1.1.1.267). Catalysed by 1-deoxy-D-xylulose-5-phosphate reductoisomerase: dxr (QMO80_002965).
Step 3: 2-C-Methyl-D-erythritol 4-phosphate <=> 4-(Cytidine 5'-diphospho)-2-C-methyl-D-erythritol. Reaction R05633.
Step 4: 4-(Cytidine 5'-diphospho)-2-C-methyl-D-erythritol <=> 2-Phospho-4-(cytidine 5'-diphospho)-2-C-methyl-D-erythritol. Reaction R05634.
Step 5: 2-Phospho-4-(cytidine 5'-diphospho)-2-C-methyl-D-erythritol <=> 2-C-Methyl-D-erythritol 2,4-cyclodiphosphate. Reaction R05637.
Step 6: 2-C-Methyl-D-erythritol 2,4-cyclodiphosphate <=> 1-Hydroxy-2-methyl-2-butenyl 4-diphosphate. 2-C-Methyl-D-erythritol 2,4-cyclodiphosphate + 2 Reduced ferredoxin <=> 1-Hydroxy-2-methyl-2-butenyl 4-diphosphate + H2O + 2 Oxidized ferredoxin (R08689, EC 1.17.7.1). Catalysed by (E)-4-hydroxy-3-methylbut-2-enyl-diphosphate synthase: ispG (QMO80_002742). Alternatively: 1-Hydroxy-2-methyl-2-butenyl 4-diphosphate + H2O + Oxidized flavodoxin <=> 2-C-Methyl-D-erythritol 2,4-cyclodiphosphate + Reduced flavodoxin (R10859, EC 1.17.7.3). Catalysed by (E)-4-hydroxy-3-methylbut-2-enyl-diphosphate synthase: ispG.
Step 7: 1-Hydroxy-2-methyl-2-butenyl 4-diphosphate <=> Isopentenyl diphosphate. 1-Hydroxy-2-methyl-2-butenyl 4-diphosphate + 2 Reduced ferredoxin + 2 H+ <=> Isopentenyl diphosphate + 2 Oxidized ferredoxin + H2O (R05884, EC 1.17.7.4). Catalysed by 4-hydroxy-3-methylbut-2-en-1-yl diphosphate reductase: ispH (QMO80_001607).
Step 8: Isopentenyl diphosphate <=> Dimethylallyl diphosphate (R01123, EC 5.3.3.2). Catalysed by isopentenyl-diphosphate Delta-isomerase: fni (QMO80_005588).

## Reaction sequence 9
Step 1: D-Glucose 1-phosphate <=> ADP-glucose. ATP + D-Glucose 1-phosphate <=> Diphosphate + ADP-glucose (R00948, EC 2.7.7.27). Catalysed by glucose-1-phosphate adenylyltransferase: glgC (QMO80_003273).
Step 2: ADP-glucose <=> Amylose. ADP-glucose + Amylose <=> ADP + Amylose (R02421, EC 2.4.1.21). Catalysed by starch synthase: glgA (QMO80_003272).
Step 3: Amylose <=> Starch (R02110, EC 2.4.1.18). Catalysed by 1,4-alpha-glucan branching enzyme: glgB (QMO80_003274), glgB (QMO80_004566).
Step 4: Starch <=> Maltodextrin. Starch + n H2O <=> (n+1) Maltodextrin (R11261, EC 3.2.1.68). Catalysed by isoamylase: glgX (QMO80_005397).
Step 5: Maltodextrin <=> 1-alpha-D-[(1->4)-alpha-D-Glucosyl](n-1)-alpha-D-glucopyranoside (R01824, EC 5.4.99.15). Catalysed by (1->4)-alpha-D-glucan 1-alpha-D-glucosylmutase: treY (QMO80_005229).
Step 6: 1-alpha-D-[(1->4)-alpha-D-Glucosyl](n-1)-alpha-D-glucopyranoside <=> alpha,alpha-Trehalose. 1-alpha-D-[(1->4)-alpha-D-Glucosyl](n-1)-alpha-D-glucopyranoside + H2O <=> alpha,alpha-Trehalose + Maltodextrin (R11256, EC 3.2.1.141). Catalysed by maltooligosyltrehalose trehalohydrolase: treZ (QMO80_004584).

## Reaction sequence 10 (genes listed for only part of it)
Step 1: D-Fructose 6-phosphate <=> D-Glucosamine 6-phosphate. Reaction R00768.
Step 2: D-Glucosamine 6-phosphate <=> alpha-D-Glucosamine 1-phosphate. alpha-D-Glucosamine 1-phosphate <=> D-Glucosamine 6-phosphate (R02060, EC 5.4.2.10). Catalysed by phosphoglucosamine mutase: glmM (QMO80_003428).
Step 3: alpha-D-Glucosamine 1-phosphate <=> N-Acetyl-alpha-D-glucosamine 1-phosphate. Acetyl-CoA + alpha-D-Glucosamine 1-phosphate <=> CoA + N-Acetyl-alpha-D-glucosamine 1-phosphate (R05332, EC 2.3.1.157). Catalysed by bifunctional UDP-N-acetylglucosamine pyrophosphorylase / glucosamine-1-phosphate N-acetyltransferase: glmU (QMO80_000492).
Step 4: N-Acetyl-alpha-D-glucosamine 1-phosphate <=> UDP-N-acetyl-alpha-D-glucosamine. UTP + N-Acetyl-alpha-D-glucosamine 1-phosphate <=> Diphosphate + UDP-N-acetyl-alpha-D-glucosamine (R00416, EC 2.7.7.23). Catalysed by bifunctional UDP-N-acetylglucosamine pyrophosphorylase / glucosamine-1-phosphate N-acetyltransferase: glmU.
Step 5: UDP-N-acetyl-alpha-D-glucosamine <=> UDP-N-acetyl-3-(1-carboxyvinyl)-D-glucosamine. Phosphoenolpyruvate + UDP-N-acetyl-alpha-D-glucosamine <=> UDP-N-acetyl-3-(1-carboxyvinyl)-D-glucosamine + Orthophosphate (R00660, EC 2.5.1.7). Catalysed by UDP-N-acetylglucosamine 1-carboxyvinyltransferase: murA (QMO80_001988).
Step 6: UDP-N-acetyl-3-(1-carboxyvinyl)-D-glucosamine <=> UDP-N-acetylmuramate. UDP-N-acetylmuramate + NAD+ <=> UDP-N-acetyl-3-(1-carboxyvinyl)-D-glucosamine + NADH + H+ (R03191, EC 1.3.1.98). Catalysed by UDP-N-acetylmuramate dehydrogenase: murB (QMO80_004045). Alternatively: UDP-N-acetylmuramate + NADP+ <=> UDP-N-acetyl-3-(1-carboxyvinyl)-D-glucosamine + NADPH + H+ (R03192, EC 1.3.1.98). Catalysed by UDP-N-acetylmuramate dehydrogenase: murB.

## Reaction sequence 11 (genes listed for only part of it)
Step 1: L-Glutamate <=> N-Acetyl-L-glutamate. Acetyl-CoA + L-Glutamate <=> CoA + N-Acetyl-L-glutamate (R00259, EC 2.3.1.1). Catalysed by glutamate N-acetyltransferase / amino-acid N-acetyltransferase: argJ (QMO80_003089).
Step 2: N-Acetyl-L-glutamate <=> N-Acetyl-L-glutamate 5-phosphate. ATP + N-Acetyl-L-glutamate <=> ADP + N-Acetyl-L-glutamate 5-phosphate (R02649, EC 2.7.2.8). Catalysed by acetylglutamate kinase: argB (QMO80_002145).
Step 3: N-Acetyl-L-glutamate 5-phosphate <=> N-Acetyl-L-glutamate 5-semialdehyde. N-Acetyl-L-glutamate 5-semialdehyde + Orthophosphate + NADP+ <=> N-Acetyl-L-glutamate 5-phosphate + NADPH + H+ (R03443, EC 1.2.1.38). Catalysed by N-acetyl-gamma-glutamyl-phosphate reductase: argC (QMO80_001015).
Step 4: N-Acetyl-L-glutamate 5-semialdehyde <=> N-Acetylornithine. Reaction R02283.
Step 5: N-Acetylornithine <=> L-Ornithine. N-Acetylornithine + H2O <=> Acetate + L-Ornithine (R00669, EC 3.5.1.16). Catalysed by acetylornithine deacetylase: argE (QMO80_005939). Alternatively: N-Acetylornithine + L-Glutamate <=> L-Ornithine + N-Acetyl-L-glutamate (R02282, EC 2.3.1.35). Catalysed by glutamate N-acetyltransferase / amino-acid N-acetyltransferase: argJ.

## Reaction sequence 12 (genes listed for only part of it)
Step 1: 2-Oxoglutarate + Enzyme N6-(lipoyl)lysine => [Dihydrolipoyllysine-residue succinyltransferase] S-succinyldihydrolipoyllysine. Reaction R00621 then R03316 or R01700.
Step 2: [Dihydrolipoyllysine-residue succinyltransferase] S-succinyldihydrolipoyllysine => Succinyl-CoA + Enzyme N6-(dihydrolipoyl)lysine. Succinyl-CoA + Enzyme N6-(dihydrolipoyl)lysine <=> CoA + [Dihydrolipoyllysine-residue succinyltransferase] S-succinyldihydrolipoyllysine (R02570, EC 2.3.1.61). Catalysed by 2-oxoglutarate dehydrogenase E2 component (dihydrolipoamide succinyltransferase): odhB (QMO80_002912).
Step 3: Enzyme N6-(dihydrolipoyl)lysine <=> Enzyme N6-(lipoyl)lysine. Enzyme N6-(dihydrolipoyl)lysine + NAD+ <=> Enzyme N6-(lipoyl)lysine + NADH + H+ (R07618, EC 1.8.1.4). Catalysed by dihydrolipoyl dehydrogenase: lpdA (QMO80_000607), lpdA (QMO80_002917), lpdA (QMO80_005975).
Step 4: Succinyl-CoA <=> Succinate. ATP + Succinate + CoA <=> ADP + Orthophosphate + Succinyl-CoA (R00405, EC 6.2.1.5). Catalysed by succinyl-CoA synthetase alpha subunit: sucD (QMO80_002909); succinyl-CoA synthetase beta subunit: sucC (QMO80_002908).
Step 5: Succinate <=> Fumarate. Quinone + Succinate <=> Hydroquinone + Fumarate (R02164, EC 1.3.5.1). Catalysed by succinate dehydrogenase flavoprotein subunit: sdhA (QMO80_002903); succinate dehydrogenase cytochrome b subunit: sdhC (QMO80_002901); succinate dehydrogenase membrane anchor subunit: sdhD (QMO80_002902).
Step 6: Fumarate <=> (S)-Malate. (S)-Malate <=> Fumarate + H2O (R01082, EC 4.2.1.2). Catalysed by fumarate hydratase, class I: QMO80_000169; fumarate hydratase, class II: fumC (QMO80_000171).
Step 7: (S)-Malate <=> Oxaloacetate. (S)-Malate + NAD+ <=> Oxaloacetate + NADH + H+ (R00342, EC 1.1.1.37). Catalysed by malate dehydrogenase: mdh (QMO80_002907).

## Reaction sequence 13 (genes listed for only part of it)
Step 1: Acetyl-CoA + Oxaloacetate <=> Citrate. Citrate + CoA <=> Acetyl-CoA + H2O + Oxaloacetate (R00351, EC 2.3.3.1). Catalysed by citrate synthase: gltA (QMO80_000619).
Step 2: Citrate <=> cis-Aconitate. Citrate <=> cis-Aconitate + H2O (R01325, EC 4.2.1.3). Catalysed by aconitate hydratase A / 2-methylisocitrate dehydratase: acnA (QMO80_001416), acnA (QMO80_002850).
Step 3: cis-Aconitate <=> Isocitrate. Isocitrate <=> cis-Aconitate + H2O (R01900, EC 4.2.1.3). Catalysed by aconitate hydratase A / 2-methylisocitrate dehydratase: acnA.
Step 4: Isocitrate <=> Glyoxylate. Isocitrate <=> Succinate + Glyoxylate (R00479, EC 4.1.3.1). Catalysed by isocitrate/methylisocitrate lyase: aceA (QMO80_001848).
Step 5: Acetyl-CoA + Glyoxylate <=> (S)-Malate. Reaction R00472 or R00473 then R10612.

Name of this pathway: Metabolic pathways - Rhizobium sp. BT03
KEGG pathway rhiz01100
Class: Pathway map
